SRR9222246.asm1 (Gibbons-Lab/2021_microbiome_course_data): Amino Acid Metabolism
Organism: an organism or community that the file does not name
64 reactions and 33 genes.
The model file names no subsystems; reactions are grouped by the subsystem or pathway that their identifiers have in BiGG, VMH, KEGG or MetaCyc, so a group may be only a fragment of its pathway.

1. 2-Acetolactate methylmutase
   (S)-2-Acetolactate -> 2-Oxo-3-hydroxyisovalerate  (cytosol)
   Genes: k141_42_1

2. (R)-2,3-Dihydroxy-3-methylbutanoate:NADP+ oxidoreductase
   (R)-2,3-Dihydroxy-3-methylbutanoate + NADP+ <-> 2-Oxo-3-hydroxyisovalerate + H+ + NADPH  (cytosol)
   Genes: k141_42_1

3. 2 methylbutanal dehydrogenase acid forming
   2 methylbutyraldehyde + H2O + NAD+ <-> 2 methyl butanoic acid + 2 H+ + NADH  (cytosol)

4. Acetolactate synthase, EC 2.2.1.6
   (S)-2-Acetolactate + Thiamine diphosphate <-> Hydroxy ethyl Thiamin diphosphate + Pyruvate  (cytosol)
   Genes: k141_18_124 or k141_42_3

5. O3-Acetyl-L-serine acetate-lyase (adding hydrogen sulfide)
   O-Acetyl-L-serine + Reduced thioredoxin + Thiosulfate -> Acetate + L-Cysteine + Sulfite + Oxidized thioredoxin + H+  (cytosol)
   Genes: k141_141_211

6. Aspartate transaminase
   2-Oxoglutarate + L-Cysteine -> L-Glutamate + Mercaptopyruvate  (cytosol)
   Genes: k141_18_57

7. Acetyldiaminopimelate transaminase
   2-Oxoglutarate + N6 Acetyl LL 2 6 diaminoheptanedioate + H+ <-> N Acetyl L 2 amino 6 oxopimelate + L-Glutamate  (cytosol)

8. Aminopeptidase
   Ala L glu L + H2O <-> L-Alanine + L-Glutamate  (cytosol)
   Genes: k141_23_31

9. L-alanine dehydrogenase, EC 1.4.1.1
   L-Alanine + H2O + NAD+ -> H+ + NADH + Ammonium + Pyruvate  (cytosol)
   Genes: k141_174_61

10. Aminopeptidase
   Ala-Gln + H2O <-> L-Alanine + L-Glutamine  (cytosol)
   Genes: k141_23_31

11. Aminopeptidase
   Ala L asp L + H2O <-> L-Alanine + L-Aspartate  (cytosol)
   Genes: k141_23_31

12. Aminopeptidase
   H2O + H+ + Met L ala L C8H16N2O3S <-> L-Alanine + L-Methionine  (cytosol)
   Genes: k141_23_31

13. Aminopeptidase
   Ala-L-Thr-L + H2O <-> L-Alanine + L-Threonine  (cytosol)
   Genes: k141_23_31

14. Aminopeptidase
   L-alanylglycine + H2O <-> L-Alanine + Glycine  (cytosol)
   Genes: k141_23_31

15. Aminopeptidase
   Ala-Leu + H2O <-> L-Alanine + L-Leucine  (cytosol)
   Genes: k141_23_31

16. Aminopeptidase
   Ala-His + H2O <-> L-Alanine + L-Histidine  (cytosol)
   Genes: k141_23_31

17. Gly-Leu aminopeptidase
   Gly-Leu + H2O <-> Glycine + L-Leucine + H+  (cytosol)
   Genes: k141_23_31

18. Aminopeptidase
   Gly asn L + H2O <-> L-Asparagine + Glycine  (cytosol)
   Genes: k141_23_31

19. Aminopeptidase
   Gly asp L + H2O <-> L-Aspartate + Glycine  (cytosol)
   Genes: k141_23_31

20. Argininosuccinate synthase, reversible
   L-Aspartate + ATP + L-Citrulline -> AMP + N(omega)-(L-Arginino)succinate + Diphosphate + H+  (cytosol)
   Genes: k141_95_2

21. L-Aspartate 2-oxoglutarate aminotransferase
   L-Arogenate + Oxaloacetate <-> L-Aspartate + Prephenate + H+  (cytosol)
   Genes: k141_171_19

22. Aminopeptidase
   Gly-Gln + H2O <-> L-Glutamine + Glycine  (cytosol)
   Genes: k141_23_31

23. Carbamoyl-phosphate synthase (glutamine-hydrolysing)
   2 ATP + L-Glutamine + H2O + Bicarbonate -> 2 ADP + Carbamoyl phosphate + L-Glutamate + 2 H+ + Phosphate  (cytosol)
   Genes: k141_174_35 and k141_174_36

24. Ornithine carbamoyltransferase
   Carbamoyl phosphate + Ornithine <-> L-Citrulline + H+ + Phosphate  (cytosol)
   Genes: k141_20_7

25. Aminopeptidase
   Gly glu L + H2O <-> L-Glutamate + Glycine  (cytosol)
   Genes: k141_23_31

26. Ornithine transacetylase, EC 2.3.1.35
   N2-Acetyl-L-ornithine + L-Glutamate <-> N-Acetyl-L-glutamate + Ornithine  (cytosol)
   Genes: k141_139_95

27. Aminopeptidase
   Gly-Met + H2O <-> Glycine + L-Methionine  (cytosol)
   Genes: k141_23_31

28. Gly-Cys aminopeptidase
   Gly-Cys + H2O <-> L-Cysteine + Glycine + H+  (cytosol)
   Genes: k141_23_31

29. Gly-Phe aminopeptidase
   Gly-Phe + H2O <-> Glycine + L-Phenylalanine + H+  (cytosol)
   Genes: k141_23_31

30. Gly-Try aminopeptidase
   Gly-Tyr + H2O <-> Glycine + L-Tyrosine + H+  (cytosol)
   Genes: k141_23_31

31. Pyridoxal-5-phosphate synthase
   Glyceraldehyde 3-phosphate + L-Glutamine + Alpha-D-Ribose 5-phosphate -> L-Glutamate + 3 H2O + H+ + Phosphate + Pyridoxal 5'-phosphate  (cytosol)
   Genes: k141_155_15 and k141_155_16

32. Pyridoxal-5-phosphate synthase
   Glyceraldehyde 3-phosphate + L-Glutamine + D-Ribulose 5-phosphate -> L-Glutamate + 3 H2O + H+ + Phosphate + Pyridoxal 5'-phosphate  (cytosol)
   Genes: k141_155_15 and k141_155_16

33. Phospho-threonine phosphatase
   H2O + L-Threonine O-3-phosphate <-> Phosphate + L-Threonine  (cytosol)
   Genes: k141_139_179

34. Aminopeptidase
   Gly pro L C7H12N2O3 + H2O -> Glycine + H+ + L-Proline  (cytosol)
   Genes: k141_23_31

35. Aminopeptidase
   H2O + Proline-histidine-glutamine tripeptide -> L-Glutamate + L-Histidine + L-Proline  (cytosol)
   Genes: k141_23_31

36. Aminopeptidase
   H2O + Lysine-glutamine-glycine tripeptide -> L-Glutamate + Glycine + L-Lysine  (cytosol)
   Genes: k141_23_31

37. Aminopeptidase
   Glycine-glycine-glutamine tripeptide + H2O -> L-Glutamine + 2 Glycine  (cytosol)
   Genes: k141_23_31

38. Aminopeptidase
   H2O + Serine-glutamine-glycine tripeptide -> L-Glutamate + Glycine + L-Serine  (cytosol)
   Genes: k141_23_31

39. Aspartate-semialdehyde dehydrogenase
   4-Phospho-L-aspartate + NADPH + H+ <-> L-Aspartate 4-semialdehyde + NADP+ + Phosphate  (cytosol)
   Genes: k141_158_11

40. Cystathionine gamma-lyase
   O-Acetyl-L-serine + L-Homocysteine -> Acetate + L-Cystathionine + H+  (cytosol)
   Genes: k141_141_197

41. 3-dehydroquinate synthase
   2-Dehydro-3-deoxy-D-arabino-heptonate 7-phosphate -> 3-Dehydroquinate + Phosphate  (cytosol)
   Genes: k141_20_42

42. Homocitrate synthase
   Acetyl-CoA + 2-Oxoglutarate + H2O + 2 H+ -> CoA + 2 Hydroxybutane 1 2 4 tricarboxylate C7H7O7  (cytosol)
   Genes: k141_84_29

43. Homoserine kinase
   ATP + L-Homoserine -> ADP + O-Phospho-L-homoserine + H+  (cytosol)
   Genes: k141_139_100

44. Threonine synthase
   H2O + O-Phospho-L-homoserine -> Phosphate + L-Threonine  (cytosol)
   Genes: k141_50_28

45. 3-isopropylmalate dehydrogenase
   3-Carboxy-2-hydroxy-4-methylpentanoate + NAD+ -> (2S)-2-isopropyl-3-oxosuccinate + H+ + NADH  (cytosol)
   Genes: k141_84_28

46. (2S)-2-isopropyl-3-oxosuccinate decarboxylation (spontaneous)
   (2S)-2-isopropyl-3-oxosuccinate + H+ -> 4-Methyl-2-oxopentanoate + CO2  (cytosol)

47. LL-diaminopimelate aminotransferase, EC 2.6.1.83
   LL-2,6-Diaminoheptanedioate + 2-Oxoglutarate -> L-Glutamate + H2O + H+ + 2,3,4,5-Tetrahydrodipicolinate  (cytosol)
   Genes: k141_139_93

48. L-Histidinol NAD oxidoreductase
   L-Histidinol + NAD+ -> H+ + L-Histidinal + NADH  (cytosol)
   Genes: k141_171_16

49. L-Histidinal NAD oxidoreductase
   H2O + L-Histidinal + NAD+ -> 2 H+ + L-Histidine + NADH  (cytosol)
   Genes: k141_171_16

50. 5-methyltetrahydropteroyltriglutamate methyltransferase
   S-Adenosyl-L-homocysteine + H+ + 5 Methyltetrahydropteroyltri L glutamate C25H36N8O12 <-> S-Adenosyl-L-methionine + Tetrahydropteroyltri L glutamate C24H34N8O12  (cytosol)
   Genes: k141_18_35

51. Pyrroline-5-carboxylate reductas (NAD)
   1-Pyrroline-5-carboxylate + 2 H+ + NADH -> NAD+ + L-Proline  (cytosol)
   Genes: k141_92_19

52. Pyrroline-5-carboxylate reductas (NADP)
   1-Pyrroline-5-carboxylate + 2 H+ + NADPH -> NADP+ + L-Proline  (cytosol)
   Genes: k141_92_19

53. Phosphoribosyl-ATP pyrophosphatase
   H2O + 1-(5-Phosphoribosyl)-ATP -> Diphosphate + 1-(5-Phosphoribosyl)-AMP + H+  (cytosol)
   Genes: k141_171_11

54. 3-phosphoshikimate 1-carboxyvinyltransferase
   Phosphoenolpyruvate + Shikimate 5-phosphate <-> 5-O-(1-Carboxyvinyl)-3-phosphoshikimate + Phosphate  (cytosol)
   Genes: k141_20_47

55. Chorismate synthase
   5-O-(1-Carboxyvinyl)-3-phosphoshikimate -> Chorismate + Phosphate  (cytosol)
   Genes: k141_20_43

56. 2 oxobutanoyl coa phosphotransacetylation
   2-Methylbutanoyl-CoA + Phosphate -> 2 methylbutanoyl p + CoA  (cytosol)
   Genes: k141_139_161

57. 2 methylbutanoyl p acyl kinase
   2 methylbutanoyl p + ADP -> 2 methyl butanoic acid + ATP  (cytosol)
   Genes: k141_92_14

58. Isovaleryl coa phosphotransacetylation
   Isovaleryl-CoA + Phosphate -> CoA + Isovaleryl phosphate  (cytosol)
   Genes: k141_139_161

59. Isovaleryl p acyl kinase
   ADP + Isovaleryl phosphate -> 3 methylbutanoic acid + ATP  (cytosol)
   Genes: k141_92_14

60. Isobutyryl phosphotransacetylase
   Isobutyryl-CoA + Phosphate -> CoA + Isobutyryl phosphate  (cytosol)
   Genes: k141_139_161

61. Isobutyryl p acyl kinase
   ADP + Isobutyryl phosphate -> 2 methylpropanoic acid + ATP  (cytosol)
   Genes: k141_92_14

62. 2 methylpropanoic acid transport H symport
   2 methylpropanoic acid [cytosol] + H+ [cytosol] <-> 2 methylpropanoic acid [extracellular space] + H+ [extracellular space]

63. PUTA3, EC 1.2.1.88, 1.5.1.12
   L-Glutamate 5-semialdehyde + H2O + NAD+ -> L-Glutamate + 2 H+ + NADH  (cytosol)
   Genes: k141_171_52

64. Phenylpyruvate oxidation chemical
   O2 + Phenylpyruvate -> Benzaldehyde + H+ + Oxalate  (cytosol)

Genes: k141_42_1, k141_92_14, k141_18_124, k141_42_3, k141_141_211, k141_174_61, k141_23_31, k141_95_2, k141_158_11, k141_18_57, k141_174_35, k141_174_36, k141_20_43, k141_141_197, k141_20_42, k141_84_29, k141_139_100, k141_84_28, k141_171_19, k141_139_93, k141_171_16, k141_18_35, k141_20_7, k141_139_95, k141_92_19, k141_155_15, k141_155_16, k141_171_11, k141_20_47, k141_139_161, k141_139_179, k141_171_52, k141_50_28